Glycerolipid metabolism in an organism or community that the file does not name
Subsystem of GintestinalisAssemblageBGS (maureencarey/paradigm), a genome-scale metabolic model of an organism or community that the file does not name. It holds 9 reactions and 4 genes.
The model file names no subsystems; reactions are grouped by the subsystem or pathway that their identifiers have in BiGG, VMH, KEGG or MetaCyc, so a group may be only a fragment of its pathway.

- D-Glyceraldehyde + H+ + NADPH => Glycerol + NADP+ in the cytosol. Alcohol dehydrogenase  glycerol  NADP (EC 1.1.1.72, 1.1.1.2, 1.1.1.372, 1.1.1.21), encoded by GL50581_4007-t26_1-p1 or GL50581_954-t26_1-p1. Rhea 23595, 23593; KEGG R01041; MetaNetX MNXR95711.
- Glycerol + NADP+ => Dihydroxyacetone + H+ + NADPH in the cytosol. Glycerol dehydrogenase  NADP dependent (EC 1.1.1.156), encoded by GL50581_4007-t26_1-p1. Rhea 12754, 12755; KEGG R01039; MetaNetX MNXR100327.
- ATP + CoA + Octadecenoate (n-C18:1) => AMP + (11Z)-octadecenoyl-coa + Diphosphate in the cytosol. Long-chain acyl-CoA synthetase (18:1(11Z)), encoded by GL50581_2579-t26_1-p1. MetaNetX MNXR99169.
- Glycerol 3-phosphate + (11Z)-octadecenoyl-coa => 1-octadec-11-enoyl-sn-glycerol 3-phosphate + CoA in the cytosol. Glycerol-3-phosphate: acyl-coa acyltransferase (18:1(11Z)), encoded by GL50581_4004-t26_1-p1. MetaNetX MNXR99865.
- Glycerol 3-phosphate + Palmitoyl-CoA (n-C16:0CoA) => 1-hexadecanoyl-sn-glycerol 3-phosphate + CoA in the cytosol. Glycerol-3-phosphate: acyl-coa acyltransferase (16:0) (EC 2.3.1.15), encoded by GL50581_4004-t26_1-p1. MetaNetX MNXR99858.
- ATP + CoA + Octadecenoate (18:1(9Z)) => AMP + (9Z)-octadecenoyl-coa + Diphosphate in the cytosol. Long-chain acyl-CoA synthetase (18:1(9Z)), encoded by GL50581_2579-t26_1-p1. MetaNetX MNXR99172.
- Glycerol 3-phosphate + (9Z)-octadecenoyl-coa => 1-octadec-9-enoyl-sn-glycerol 3-phosphate + CoA in the cytosol. Glycerol-3-phosphate: acyl-coa acyltransferase (18:1(9Z)), encoded by GL50581_4004-t26_1-p1. MetaNetX MNXR99863.
- ATP + CoA + Octadecanoate (n-C18:0) => AMP + Octadecanoyl-coa + Diphosphate in the cytosol. Long-chain acyl-CoA synthetase (18:0), encoded by GL50581_2579-t26_1-p1. MetaNetX MNXR99165.
- Glycerol 3-phosphate + Octadecanoyl-coa => 1-octadecanoyl-sn-glycerol 3-phosphate + CoA in the cytosol. Glycerol-3-phosphate: acyl-coa acyltransferase (18:0), encoded by GL50581_4004-t26_1-p1. MetaNetX MNXR99861.